One subsystem of Model Exported from COBRA Toolbox (ashi198/GSMM_internship), a genome-scale metabolic model of an organism or community that the file does not name: 14 reactions and 7 genes.

reaction | equation | compartment | EC | gene rule | PMID
1,4-beta-D-Glucan glucohydrolase | cellobiose + H2O => 2 D-glucose | cytoplasm | 3.2.1.21, 3.2.1.74 | 1A01.fsa_assembly.RAST.CDS.1191 | -
Maltose phosphorylase | Maltose + phosphate <=> beta D-Glucose 1-phosphate + D-glucose | cytoplasm | - | 1A01.fsa_assembly.RAST.CDS.4320 | -
glycogen synthase (ADPGlc) | ADP alpha-D-glucoside(2-) => ADP + Glycogen + H+ | cytoplasm | 2.4.1.21 | 1A01.fsa_assembly.RAST.CDS.1905 | -
glycogen phosphorylase | Glycogen + phosphate => D-Glucose 1-phosphate | cytoplasm | - | 1A01.fsa_assembly.RAST.CDS.4320 | -
Maltodextrin phosphorylase (maltopentaose) | maltopentaose + phosphate <=> D-Glucose 1-phosphate + Maltotetraose | cytoplasm | 2.4.1.1 | 1A01.fsa_assembly.RAST.CDS.4320 | -
Maltodextrin phosphorylase (maltohexaose) | Maltohexaose + phosphate <=> D-Glucose 1-phosphate + maltopentaose | cytoplasm | 2.4.1.1 | 1A01.fsa_assembly.RAST.CDS.4320 | -
Amylomaltase (maltopentaose) | Maltose + maltopentaose => D-glucose + Maltohexaose | cytoplasm | 2.4.1.25 | 1A01.fsa_assembly.RAST.CDS.4319 | -
Amylomaltase (maltohexaose) | Maltose + Maltohexaose => D-glucose + maltoheptaose | cytoplasm | 2.4.1.25 | 1A01.fsa_assembly.RAST.CDS.4319 | -
Amylomaltase (maltotetraose) | Maltose + Maltotetraose => D-glucose + maltopentaose | cytoplasm | 2.4.1.25 | 1A01.fsa_assembly.RAST.CDS.4319 | -
maltodextrin phosphorylase | Maltotetraose + phosphate => D-Glucose 1-phosphate + maltotriose | cytoplasm | - | 1A01.fsa_assembly.RAST.CDS.4320 | -
Amylomaltase (maltotriose) | Maltose + maltotriose => D-glucose + Maltotetraose | cytoplasm | 2.4.1.25 | 1A01.fsa_assembly.RAST.CDS.4319 | -
maltose-6-phosphate hydrolase | H2O + Maltose 6-phosphate => D-Glucose 6-phosphate + D-glucose | cytoplasm | - | - | -
trehalose-6-phosphate hydrolase | H2O + alpha,alpha-Trehalose 6-phosphate => D-Glucose 6-phosphate + D-glucose | cytoplasm | 3.2.1.122, 3.2.1.93 | 1A01.fsa_assembly.RAST.CDS.1514 | -
UDPglucose Pyrophosphohydrolase | H2O + UDPglucose => D-Glucose 1-phosphate + 2 H+ + UMP | cytoplasm | 3.6.1.45, 3.6.1.8, 3.6.1.9 | 1A01.fsa_assembly.RAST.CDS.3567 or 1A01.fsa_assembly.RAST.CDS.4431 | -

Genes: 1A01.fsa_assembly.RAST.CDS.4319, 1A01.fsa_assembly.RAST.CDS.1191, 1A01.fsa_assembly.RAST.CDS.4320, 1A01.fsa_assembly.RAST.CDS.1905, 1A01.fsa_assembly.RAST.CDS.1514, 1A01.fsa_assembly.RAST.CDS.3567, 1A01.fsa_assembly.RAST.CDS.4431

Subsystem: Starch and sucrose metabolism